KBase model GCF_000317975.2: Valine, leucine and isoleucine biosynthesis
Organism: Carnobacterium maltaromaticum LMA28
8 reactions and 6 genes.
The model file names no subsystems; reactions are grouped by the subsystem or pathway that their identifiers have in BiGG, VMH, KEGG or MetaCyc, so a group may be only a fragment of its pathway.

- H2O + Acetyl-CoA + 3-Methyl-2-oxobutanoate → CoA + H+ + 2-Isopropylmalate in the cytosol. acetyl-CoA:3-methyl-2-oxobutanoate C-acetyltransferase (thioester-hydrolysing, carboxymethyl-forming) (EC 2.3.3.13, 4.1.3.12), encoded by BN424_RS17010.
- 2-Isopropylmalate ⇌ H2O + 2-Isopropylmaleate in the cytosol. 2-Isopropylmalate hydro-lyase (EC 4.2.1.33), encoded by BN424_RS16995 or BN424_RS17000 or (BN424_RS17000 and BN424_RS16995).
- 3-Isopropylmalate ⇌ H2O + 2-Isopropylmaleate in the cytosol. 3-Isopropylmalate hydro-lyase (EC 4.2.1.33), encoded by BN424_RS16995 or BN424_RS17000 or (BN424_RS17000 and BN424_RS16995).
- 2-Aceto-2-hydroxybutanoate ⇌ (R)-3-Hydroxy-3-methyl-2-oxopentanoate in the cytosol. (S)-2-Aceto-2-hydroxybutanoate:NADP+ oxidoreductase (isomerizing) (EC 1.1.1.86, 5.4.99.3), encoded by BN424_RS17015.
- NADP + 2,3-Dihydroxy-3-methylvalerate ⇌ NADPH + H+ + (R)-3-Hydroxy-3-methyl-2-oxopentanoate in the cytosol. (R)-2,3-Dihydroxy-3-methylpentanoate:NADP+ oxidoreductase (isomerizing) (EC 1.1.1.86), encoded by BN424_RS17015.
- NAD + 3-Isopropylmalate ⇌ NADH + H+ + 2-isopropyl-3-oxosuccinate in the cytosol. 3-Isopropylmalate:NAD+ oxidoreductase (EC 1.1.1.85), encoded by BN424_RS17005.
- 2,3-Dihydroxy-3-methylvalerate → H2O + 3MOP in the cytosol. (R)-2,3-Dihydroxy-3-methylpentanoate hydro-lyase (EC 4.2.1.9), encoded by BN424_RS17030.
- NADP + 2,3-Dihydroxy-isovalerate ⇌ NADPH + H+ + 2-Oxo-3-hydroxyisovalerate in the cytosol. (R)-2,3-Dihydroxy-3-methylbutanoate:NADP+ oxidoreductase (isomerizing) (EC 1.1.1.86), encoded by BN424_RS17015.